Tryptophan metabolism in Escherichia coli KTE225
Subsystem of AGORA2 Escherichia coli KTE225, a genome-scale metabolic model of Escherichia coli KTE225, version 2.01. It holds 18 reactions and 28 genes.

1. 5-Hydroxy-L-Tryptophan Decarboxy-Lyase, EC 4.1.1.28
   5-hydroxy-L-tryptophan + H+ => CO2 + Serotonin  (cytosol)
   Genes: A17O_RS20600 or WP_016238970.1

2. 5-Hydroxykynurenamine Decarboxy-Lyase, EC 4.1.1.28
   5-hydroxykynurenine + H+ => 5-Hydroxykynurenamine + CO2  (cytosol)
   Genes: A17O_RS20600 or WP_016238970.1

3. Acetyl Coenzyme A C-Acetyltransferase, EC 2.3.1.9
   2 Acetyl-CoA <=> Acetoacetyl-CoA + CoA  (cytosol)
   Genes: (A17O_RS05850 or WP_000531919.1 or A17O_RS05275 or A17O_RS21145 or WP_000438702.1) or (A17O_RS05850 or WP_000656042.1 or A17O_RS21145 or WP_000786526.1 or A17O_RS05275 or A17O_RS02920)

4. anthranilate synthase, EC 4.1.3.27
   chorismate + L-glutamine => anthranilate + L-glutamate + H+ + Pyruvate  (cytosol)
   Genes: 1181771.3.2738_2_5.peg or 1181771.3.2739_1.peg

5. anthranilate phosphoribosyltransferase, EC 2.4.2.18
   anthranilate + 5-Phospho-alpha-D-ribose 1-diphosphate => Diphosphate + N-(5-Phospho-D-ribosyl)anthranilate  (cytosol)
   Genes: 1181771.3.2738_2_5.peg

6. phosphoribosylanthranilate isomerase, EC 5.3.1.24
   N-(5-Phospho-D-ribosyl)anthranilate <=> 1-(2-Carboxyphenylamino)-1-deoxy-D-ribulose 5-phosphate  (cytosol)
   Genes: 1181771.3.2737_9_6.peg

7. indole-3-glycerol-phosphate synthase, EC 4.1.1.48
   1-(2-Carboxyphenylamino)-1-deoxy-D-ribulose 5-phosphate + H+ => C-(3-Indolyl)-glycerol 3-phosphate + CO2 + H2O  (cytosol)
   Genes: 1181771.3.2737_9_6.peg

8. tryptophan synthase (indoleglycerol phosphate), EC 4.2.1.20
   C-(3-Indolyl)-glycerol 3-phosphate + L-serine => Glyceraldehyde 3-phosphate + H2O + L-tryptophan  (cytosol)
   Genes: 1181771.3.2735_10.peg or 1181771.3.2736_11.peg

9. (1S,2R)-1-C-(indol-3-yl)glycerol 3-phosphate, EC 4.2.1.20
   C-(3-Indolyl)-glycerol 3-phosphate <=> Glyceraldehyde 3-phosphate + Indole  (cytosol)
   Genes: (A17O_RS11170 and A17O_RS11175) or A17O_RS16190

10. tryptophan synthase (indole), EC 4.2.1.122, 4.2.1.20
   Indole + L-serine => H2O + L-tryptophan  (cytosol)
   Genes: (A17O_RS11170 and A17O_RS11175) or A17O_RS16190

11. L-Tryptophan Decarboxy-Lyase, EC 4.1.1.28
   H+ + L-tryptophan => CO2 + Tryptamine  (cytosol)
   Genes: WP_016238970.1 or A17O_RS20600

12. Tryptophan 2-monooxygenase, EC 1.13.12.3
   O2 + L-tryptophan => CO2 + H2O + Indole-3-acetamide  (cytosol)

13. Tryptophanase (L-tryptophan) irreversible
   H2O + L-tryptophan => Indole + Ammonium + Pyruvate  (cytosol)

14. anthranilate synthase 2, EC 4.1.3.27
   chorismate + Ammonium => anthranilate + H2O + H+ + Pyruvate  (cytosol)
   Genes: (A17O_RS11160 and A17O_RS11155) or (A17O_RS16355 or WP_000052176.1)

15. 5-(2-Formylethyl)-4,6-dihydroxypicolinate: NADP+ Oxidoreductase
   5-(beta-Formylethyl)-4,6-dihydroxypicolinate + H2O + NADP+ <=> 5-(beta-Carboxyethyl)-4,6-dihydroxypicolinate + 2 H+ + NADPH  (cytosol)
   Genes: WP_001289182.1 or WP_000799946.1 or A17O_RS23405

16. 5-(2-Formylethyl)-4,6-dihydroxypicolinate: NAD+ Oxidoreductase
   5-(beta-Formylethyl)-4,6-dihydroxypicolinate + H2O + NAD+ <=> 5-(beta-Carboxyethyl)-4,6-dihydroxypicolinate + 2 H+ + NADH  (cytosol)
   Genes: WP_001289182.1 or WP_000799946.1 or A17O_RS23405

17. Catalase, EC 1.11.1.6
   2 3-hydroxyanthranilate + 4 O2 => Cinnavalininate + 2 Hydrogen peroxide + 4 H+ + 2 superoxide  (cytosol)
   Genes: A17O_RS20665 or A17O_RS08975

18. Picolinic Acid Decarboxylase, EC 4.1.1.45
   cis,cis-2-amino-3-(3-oxoprop-1-enyl)but-2-enedioate + H+ => 2-aminomuconate 6-semialdehyde(1-) + CO2  (cytosol)
   Genes: WP_001309803.1